One subsystem of AGORA2 Acinetobacter baumannii AB TG2023, a genome-scale metabolic model of Acinetobacter baumannii AB TG2023, version 2.01: 8 reactions and 5 genes.

1. DUTP Diphosphatase, EC 3.6.1.-, 3.6.1.23, 3.6.1.9
   dUTP + H2O → dUMP + H+ + Diphosphate  (cytosol)
   Genes: B773_RS0115510

2. 5-Nucleotidase (dUMP), EC 3.1.3.5, 3.1.3.89
   dUMP + H2O → Deoxyuridine + phosphate  (cytosol)
   Genes: B773_RS0103440 or (B773_RS0113160 or B773_RS0115875)

3. 5-Nucleotidase (dCMP), EC 3.1.3.5, 3.1.3.89
   dCMP + H2O → Deoxycytidine + phosphate  (cytosol)
   Genes: B773_RS0103440

4. 5-Nucleotidase (CMP), EC 3.1.3.5, 3.1.3.91
   CMP + H2O → Cytidine + phosphate  (cytosol)
   Genes: B773_RS0103440

5. pyrimidine nucleoside phosphorylase cytosine, EC 2.4.2.2
   cytosine + alpha-D-Ribose 1-phosphate ⇌ Cytidine + phosphate  (cytosol)

6. 5-Nucleotidase (dTMP), EC 3.1.3.35, 3.1.3.5, 3.1.3.89
   dTMP + H2O → phosphate + Thymidine  (cytosol)
   Genes: B773_RS0103440

7. P1,P4-Bis(5-nucleosyl)-tetraphosphate nucleotidohydrolase, EC 3.6.1.17
   H2O + P1,P4-Bis(5-uridyl) tetraphosphate; UppppU ⇌ 2 H+ + UMP + UTP  (cytosol)
   Genes: B773_RS0113640

8. 5-Nucleotidase (UMP), EC 3.1.3.5
   H2O + UMP → phosphate + Uridine  (cytosol)
   Genes: B773_RS0103440

Subsystem: Pyrimidine catabolism